Fatty acid elongation in Lachnospira eligens ATCC 27750
Subsystem of . (ModelSEED/MicrobiomeNotebooks), a genome-scale metabolic model of Lachnospira eligens ATCC 27750. It holds 6 reactions and 1 gene.
The model file names no subsystems; reactions are grouped by the subsystem or pathway that their identifiers have in BiGG, VMH, KEGG or MetaCyc, so a group may be only a fragment of its pathway.

- NAD + (S)-3-Hydroxyhexadecanoyl-CoA <-> NADH + H+ + 3-Oxopalmitoyl-CoA in the cytosol. (S)-3-Hydroxyhexadecanoyl-CoA:NAD+ oxidoreductase (EC 1.1.1.211, 1.1.1.35), encoded by OIBLLI_09310.
- NAD + (S)-3-Hydroxytetradecanoyl-CoA <-> NADH + H+ + 3-Oxotetradecanoyl-CoA in the cytosol. (S)-3-Hydroxytetradecanoyl-CoA:NAD+ oxidoreductase (EC 1.1.1.211, 1.1.1.35), encoded by OIBLLI_09310.
- NAD + (S)-Hydroxydecanoyl-CoA <-> NADH + H+ + 3-Oxodecanoyl-CoA in the cytosol. (S)-Hydroxydecanoyl-CoA:NAD+ oxidoreductase (EC 1.1.1.211, 1.1.1.35), encoded by OIBLLI_09310.
- NAD + (S)-Hydroxyhexanoyl-CoA <-> NADH + H+ + 3-Oxohexanoyl-CoA in the cytosol. (S)-Hydroxyhexanoyl-CoA:NAD+ oxidoreductase (EC 1.1.1.211, 1.1.1.35), encoded by OIBLLI_09310.
- NAD + (S)-3-Hydroxydodecanoyl-CoA <-> NADH + H+ + 3-Oxododecanoyl-CoA in the cytosol. (S)-3-Hydroxydodecanoyl-CoA:NAD+ oxidoreductase (EC 1.1.1.211, 1.1.1.35), encoded by OIBLLI_09310.
- NAD + (S)-Hydroxyoctanoyl-CoA <-> NADH + H+ + 3-Oxooctanoyl-CoA in the cytosol. (S)-Hydroxyoctanoyl-CoA:NAD+ oxidoreductase (EC 1.1.1.211, 1.1.1.35), encoded by OIBLLI_09310.